1262942.0 (lanl/friendlyNets): Lysine biosynthesis
Organism: Roseburia sp. CAG:182
13 reactions and 9 genes.
The model file names no subsystems; reactions are grouped by the subsystem or pathway that their identifiers have in BiGG, VMH, KEGG or MetaCyc, so a group may be only a fragment of its pathway.

1. L-aspartate-4-semialdehyde hydro-lyase [adding pyruvate and cyclizing; (2S,4S)-4-hydroxy-2,3,4,5-tetrahydrodipicolinate-forming] (rxn40037_c0), EC 4.3.3.7
   Pyruvate + L-Aspartate4-semialdehyde <-> (2S,4S)-4-Hydroxy-2,3,4,5-tetrahydrodipicolinate + H2O + H+  (cytosol)
   Genes: CDF43187.1

2. 2,3,4,5-tetrahydrodipicolinate:NADP+ 4-oxidoreductase (rxn39452_c0)
   H2O + NADP + tetrahydrodipicolinate <-> NADPH + H+ + (2S,4S)-4-Hydroxy-2,3,4,5-tetrahydrodipicolinate  (cytosol)
   Genes: CDF43188.1

3. 2,3,4,5-tetrahydrodipicolinate:NAD+ 4-oxidoreductase (rxn39451_c0), EC 1.17.1.8
   H2O + NAD + tetrahydrodipicolinate <-> NADH + H+ + (2S,4S)-4-Hydroxy-2,3,4,5-tetrahydrodipicolinate  (cytosol)
   Genes: CDF43188.1

4. rxn03012 (rxn03012_c0), EC 3.5.99.-
   L-2-Amino-6-oxopimelate -> H2O + H+ + tetrahydrodipicolinate  (cytosol)

5. 2,3,4,5-Tetrahydrodipicolinate:NADP+ oxidoreductase (rxn02929_c0), EC 1.3.1.26
   NADP + tetrahydrodipicolinate <-> NADPH + H+ + Dihydrodipicolinate  (cytosol)
   Genes: CDF43188.1

6. Acetyl-CoA:L-2,3,4,5-tetrahydrodipicolinate N2-acetyltransferase (rxn03030_c0), EC 2.3.1.89
   H2O + Acetyl-CoA + tetrahydrodipicolinate -> CoA + L-2-Acetamido-6-oxopimelate  (cytosol)

7. Acetyl-L,L-diaminopimelate aminotransferase (rxn03086_c0), EC 2.6.1.-
   L-2-Acetamido-6-oxopimelate + L-Glutamate -> N-acetyl-LL-2,6-diaminopimelate + 2-Oxoglutarate  (cytosol)

8. LL-2,6-diaminoheptanedioate:2-oxoglutarate aminotransferase (rxn07441_c0), EC 2.6.1.83
   2-Oxoglutarate + LL-2,6-Diaminopimelate -> tetrahydrodipicolinate + H2O + L-Glutamate + H+  (cytosol)
   Genes: CDF43175.1

9. N6-Acetyl-LL-2,6-diaminoheptanedioate amidohydrolase (rxn01972_c0), EC 3.5.1.47
   H2O + N-acetyl-LL-2,6-diaminopimelate -> Acetate + LL-2,6-Diaminopimelate  (cytosol)

10. LL-2,6-Diaminoheptanedioate 2-epimerase (rxn01974_c0), EC 5.1.1.7
   LL-2,6-Diaminopimelate <-> meso-2,6-Diaminopimelate  (cytosol)
   Genes: CDF42905.1 or CDF42420.1

11. UDP-N-acetylmuramoyl-L-alanyl-D-glutamate:(L)-meso-2,6-diaminoheptanedioate gamma-ligase (ADP-forming) (rxn02011_c0), EC 6.3.2.13
   UDP-N-acetylmuramoyl-L-alanyl-D-glutamate + ATP + meso-2,6-Diaminopimelate -> ADP + Phosphate + H+ + UDP-N-acetylmuramoyl-L-alanyl-D-gamma-glutamyl-meso-2-6-diaminopimelate  (cytosol)
   Genes: CDF42906.1 or CDF42419.1

12. UDP-N-acetylmuramoyl-L-alanyl-D-glutamyl-meso-2,6-diaminoheptanedioate:D-alanyl-D-alanine ligase(ADP-forming) (rxn03164_c0), EC 6.3.2.10, 6.3.2.15
   ATP + Ala-Ala + UDP-N-acetylmuramoyl-L-alanyl-D-gamma-glutamyl-meso-2-6-diaminopimelate -> ADP + Phosphate + H+ + UDP-N-acetylmuramoyl-L-alanyl-D-glutamyl-6-carboxy-L-lysyl-D-alanyl- D-alanine  (cytosol)
   Genes: CDF42101.1

13. meso-2,6-diaminoheptanedioate carboxy-lyase (L-lysine-forming) (rxn00313_c0), EC 4.1.1.20
   H+ + meso-2,6-Diaminopimelate -> CO2 + L-Lysine  (cytosol)
   Genes: CDF42300.1